De Novo Triacylglycerol Biosynthesis TG(22:2(13Z,16Z)/20:2(11Z,14Z)/20:5(5Z,8Z,11Z,14Z,17Z)) (SMP0036916, PW037818)

Organism: Homo sapiens
Category: Metabolic

Summary:
A triglyceride (TG, triacylglycerol, TAG, or triacylglyceride) is an ester derived from glycerol and three fatty acids. Triglycerides are the main constituents of body fat in humans and other animals, as well as vegetable fat. They are also present in the blood to enable the bidirectional transference of adipose fat and blood glucose from the liver, and are a major component of human skin oils. (Wikipedia) De novo biosynthesis of triglycerides is also known as the phosphatidic acid pathway, and it is mainly associated with the liver and adipose tissue. All membrane-localized enzymes are coloured dark green in the image. First, dihydroxyacetone phosphate (or glycerone phosphate) from glycolysis is used by the cytosolic enzyme glycerol-3-phosphate dehydrogenase [NAD(+)] to synthesize sn-glycerol 3-phosphate. Second, the mitochondrial outer membrane enzyme glycerol-3-phosphate acyltransferase esterifies an acyl-group to the sn-1 position of sn-glycerol 3-phosphate to form 1-acyl-sn-glycerol 3-phosphate (lysophosphatidic acid or LPA). The next three steps are localized to the endoplasmic reticulum membrane. The enzyme 1-acyl-sn-glycerol-3-phosphate acyltransferase converts LPA into phosphatidic acid (1,2-diacyl-sn-glycerol 3-phosphate) by esterifying an acyl-group to the sn-2 position of the glycerol backbone. Next, magnesium-dependent phosphatidate phosphatase catalyzes the conversion of phosphatidic acid into diacylglycerol. Last, the enzyme diacylglycerol O-acyltransferase synthesizes triacylglycerol from diacylglycerol and a fatty acyl-CoA.

Steps:
1. NADH + Dihydroxyacetone phosphate + Hydrogen Ion => NAD + Glycerol 3-phosphate; catalysed by Glycerol-3-phosphate dehydrogenase [NAD(+)], cytoplasmic (GPD1)
2. Docosadienoyl-CoA + Glycerol 3-phosphate => Coenzyme A + LPA(22:2(13Z,16Z)/0:0); catalysed by Glycerol-3-phosphate acyltransferase 1, mitochondrial (GPAM)
3. LPA(22:2(13Z,16Z)/0:0) + Eicosadienoyl-CoA => Coenzyme A + PA(22:2(13Z,16Z)/20:2(11Z,14Z)); catalysed by 1-acyl-sn-glycerol-3-phosphate acyltransferase alpha (AGPAT1)
4. Water + PA(22:2(13Z,16Z)/20:2(11Z,14Z)) => DG(22:2(13Z,16Z)/20:2(11Z,14Z)/0:0) + Phosphate; catalysed by Phosphatidate phosphatase LPIN1 (LPIN1)
5. Eicosapentaenoyl-CoA + DG(22:2(13Z,16Z)/20:2(11Z,14Z)/0:0) => Coenzyme A + TG(22:2(13Z,16Z)/20:2(11Z,14Z)/20:5(5Z,8Z,11Z,14Z,17Z)); catalysed by Diacylglycerol O-acyltransferase 1 (DGAT1)

Linked pathways:
Glycolysis via Dihydroxyacetone phosphate

Proteins:
Glycerol-3-phosphate acyltransferase 1, mitochondrial (GPAM, Q9HCL2); Glycerol-3-phosphate dehydrogenase [NAD(+)], cytoplasmic (GPD1, P21695); 1-acyl-sn-glycerol-3-phosphate acyltransferase alpha (AGPAT1, Q99943); Diacylglycerol O-acyltransferase 1 (DGAT1, O75907); Phosphatidate phosphatase LPIN1 (LPIN1, Q14693)

Metabolites:
Coenzyme A; DG(22:2(13Z,16Z)/20:2(11Z,14Z)/0:0); Dihydroxyacetone phosphate; Docosadienoyl-CoA; Eicosadienoyl-CoA; Eicosapentaenoyl-CoA; Glycerol 3-phosphate; Hydrogen Ion; LPA(22:2(13Z,16Z)/0:0); NAD; NADH; PA(22:2(13Z,16Z)/20:2(11Z,14Z)); Phosphate; TG(22:2(13Z,16Z)/20:2(11Z,14Z)/20:5(5Z,8Z,11Z,14Z,17Z)); Water

References:
PMID 18238778, PMID 21873652, PMID 16214399, PMID 8944226, PMID 24549054, PMID 7772607, PMID 14702039, PMID 17974005